Transport in Corynebacterium tuscaniense DNF00037
Subsystem of EMBL GEMs Corynebacterium tuscaniense DNF00037, a genome-scale metabolic model of Corynebacterium tuscaniense DNF00037. It holds 64 reactions and 46 genes.
The model file names no subsystems; reactions are grouped by the subsystem or pathway that their identifiers have in BiGG, VMH, KEGG or MetaCyc, so a group may be only a fragment of its pathway.

1. N-Acetyl-D-glucosamine transport via PEP:Pyr PTS (ACGApts)
   Phosphoenolpyruvate [cytosol] + N-Acetyl-D-glucosamine [extracellular space] => N-Acetyl-D-glucosamine 6-phosphate [cytosol] + Pyruvate [cytosol]

2. ACYSBMNt
   Acetyl-cystine-bimane [cytosol] <=> Acetyl-cystine-bimane [extracellular space]

3. Agmatine/putrescine antiporter (periplasm) (AGMPTRCtpp)
   Putrescine [cytosol] + Agmatine [periplasm] <=> Agmatine [cytosol] + Putrescine [periplasm]
   Genes: WP_084576642.1

4. Beta Alanine transport in via proton symport (BALAt2r)
   Beta-Alanine [extracellular space] + H+ [extracellular space] => Beta-Alanine [cytosol] + H+ [cytosol]
   Genes: WP_034662513.1

5. BMNt
   Bimane [cytosol] <=> Bimane [extracellular space]

6. Cadmium transport out via ABC system (CD2abc1), EC 3.6.3.46
   ATP [cytosol] + Cadmium [cytosol] + H2O [cytosol] => ADP [cytosol] + H+ [cytosol] + Phosphate [cytosol] + Cadmium [extracellular space]
   Genes: WP_034662576.1

7. Cadminum transport out via antiport (CD2t4)
   Cadmium [cytosol] + H+ [extracellular space] + Potassium [extracellular space] => H+ [cytosol] + Potassium [cytosol] + Cadmium [extracellular space]
   Genes: WP_034664849.1

8. Chloride transport via proton antiport (2:1) (periplasm) (CLt3r_2)
   H+ [cytosol] + 2 Chloride [extracellular space] <=> 2 Chloride [cytosol] + H+ [extracellular space]

9. Cobalt (Co+2) transport via diffusion (extracellular to cytoplasm) (COBALTt5)
   Co2+ [cytosol] <=> Co2+ [extracellular space]
   Genes: WP_034666143.1

10. Cytidine transport in via proton symport (CYTDt2)
   Cytidine [extracellular space] + H+ [extracellular space] => Cytidine [cytosol] + H+ [cytosol]

11. Diacetyl transport out via proton antiport (DACTt3)
   H+ [extracellular space] + Diacetyl [cytosol] => H+ [cytosol] + Diacetyl [extracellular space]

12. D-alanine transport via proton symport (DALAt2r)
   D-Alanine [extracellular space] + H+ [extracellular space] <=> D-Alanine [cytosol] + H+ [cytosol]
   Genes: WP_034661722.1 or WP_034664789.1 or WP_084576642.1

13. D-serine transport via proton symport (DSERt2)
   H+ [extracellular space] + D-Serine [extracellular space] <=> H+ [cytosol] + D-Serine [cytosol]
   Genes: WP_084576642.1

14. Iron (II) transport via ABC system (FE2abc)
   ATP [cytosol] + H2O [cytosol] + Fe2+ [extracellular space] => ADP [cytosol] + Fe2+ [cytosol] + H+ [cytosol] + Phosphate [cytosol]
   Genes: WP_034664342.1 or (WP_034665995.1 and WP_034665997.1)

15. Iron (III) transport via ABC system (FE3abc), EC 3.6.3.30
   ATP [cytosol] + H2O [cytosol] + Fe3+ [extracellular space] => ADP [cytosol] + Fe3+ [cytosol] + H+ [cytosol] + Phosphate [cytosol]
   Genes: WP_034665995.1 and WP_034665997.1

16. Ferric iron uptake, plasma membrane (FE3t)
   Fe3+ [extracellular space] => Fe3+ [cytosol]
   Genes: WP_034664376.1 and WP_034664378.1 and WP_034664380.1

17. D-fructose transport via PEP:Pyr PTS (FRUpts)
   Phosphoenolpyruvate [cytosol] + D-Fructose [extracellular space] => D-Fructose 1-phosphate [cytosol] + Pyruvate [cytosol]
   Genes: WP_034661442.1 or (WP_034661442.1 and WP_034662190.1)

18. Fumarate reversible transport via symport (FUMt2r)
   Fumarate [extracellular space] + H+ [extracellular space] <=> Fumarate [cytosol] + H+ [cytosol]
   Genes: WP_034662254.1

19. D-galactose transport via ABC system (GALabc), EC 3.6.3.17
   ATP [cytosol] + H2O [cytosol] + D-Galactose [extracellular space] => ADP [cytosol] + D-Galactose [cytosol] + H+ [cytosol] + Phosphate [cytosol]

20. D-glucose transport via ABC system (GLCabc), EC 3.6.3.17
   ATP [cytosol] + H2O [cytosol] + D-Glucose [extracellular space] => ADP [cytosol] + D-Glucose [cytosol] + H+ [cytosol] + Phosphate [cytosol]
   Genes: WP_034663482.1 and WP_034664585.1 and WP_034664587.1

21. D gluconate transport via proton symport (GLCNt2ir)
   H+ [extracellular space] + D Gluconate [extracellular space] => H+ [cytosol] + D Gluconate [cytosol]
   Genes: WP_034665175.1

22. D-gluconate transport via proton symport, reversible (GLCNt2r)
   D-Gluconate [extracellular space] + H+ [extracellular space] <=> D-Gluconate [cytosol] + H+ [cytosol]
   Genes: WP_034665175.1

23. D-glucuronate transport via proton symport, reversible (GLCURt2r)
   D-Glucuronate [extracellular space] + H+ [extracellular space] <=> D-Glucuronate [cytosol] + H+ [cytosol]

24. L-glutamine transport via ABC system (GLNabc), EC 3.6.3.21
   ATP [cytosol] + H2O [cytosol] + L-Glutamine [extracellular space] => ADP [cytosol] + L-Glutamine [cytosol] + H+ [cytosol] + Phosphate [cytosol]
   Genes: WP_034664712.1 and WP_034664714.1 and WP_034664716.1 and WP_034664718.1

25. L-glutamate transport via ABC system (GLUabc), EC 3.6.3.21
   ATP [cytosol] + H2O [cytosol] + L-Glutamate [extracellular space] => ADP [cytosol] + L-Glutamate [cytosol] + H+ [cytosol] + Phosphate [cytosol]
   Genes: WP_034664803.1 and WP_034664805.1

26. Glycine betaine transport via proton symport, reversible (GLYBt2r)
   Glycine betaine [extracellular space] + H+ [extracellular space] <=> Glycine betaine [cytosol] + H+ [cytosol]
   Genes: WP_084576725.1

27. Hexadecanoate transport via proton symport (HDCAt2pp)
   H+ [periplasm] + Hexadecanoate (n-C16:0) [periplasm] => H+ [cytosol] + Hexadecanoate (n-C16:0) [cytosol]
   Genes: WP_034665967.1

28. Mercury transport (HGt)
   Hg2+ [extracellular space] <=> Hg2+ [cytosol]
   Genes: WP_034663817.1

29. L histidine reversible transport via proton symport (HISt2r)
   H+ [extracellular space] + L-Histidine [extracellular space] <=> H+ [cytosol] + L-Histidine [cytosol]
   Genes: WP_084576642.1

30. L isoleucine reversible transport via proton symport (ILEt2r)
   H+ [extracellular space] + L-Isoleucine [extracellular space] <=> H+ [cytosol] + L-Isoleucine [cytosol]
   Genes: WP_084576760.1 or (WP_034663891.1 and WP_052092795.1)

31. Inositol transport in via proton symport (INSTt2)
   H+ [extracellular space] + Myo-Inositol [extracellular space] <=> H+ [cytosol] + Myo-Inositol [cytosol]

32. L leucine reversible transport via proton symport (LEUt2r)
   H+ [extracellular space] + L-Leucine [extracellular space] <=> H+ [cytosol] + L-Leucine [cytosol]
   Genes: WP_084576760.1 or (WP_034663891.1 and WP_052092795.1)

33. L-leucine transport in via sodium symport (LEUt4rpp)
   L-Leucine [periplasm] + Sodium [periplasm] <=> L-Leucine [cytosol] + Sodium [cytosol]
   Genes: WP_084576760.1

34. L LACt3 (L_LACt3)
   L-Lactate [cytosol] + H+ [extracellular space] => H+ [cytosol] + L-Lactate [extracellular space]
   Genes: WP_052092794.1

35. L malate reversible transport via proton symport (MALt2r)
   H+ [extracellular space] + L-Malate [extracellular space] <=> H+ [cytosol] + L-Malate [cytosol]
   Genes: WP_034662254.1

36. Malate transport via diffusion (periplasm to cytosol) (MALtpp)
   H+ [periplasm] + L-Malate [periplasm] <=> H+ [cytosol] + L-Malate [cytosol]

37. Maltose transport via ABC system (MALTabc), EC 3.6.3.19
   ATP [cytosol] + H2O [cytosol] + Maltose [extracellular space] => ADP [cytosol] + H+ [cytosol] + Maltose [cytosol] + Phosphate [cytosol]
   Genes: WP_034663482.1 and WP_034664585.1 and WP_034664587.1

38. MALTHPabc
   ATP [cytosol] + H2O [cytosol] + Maltoheptaose [extracellular space] => ADP [cytosol] + H+ [cytosol] + Maltoheptaose [cytosol] + Phosphate [cytosol]
   Genes: WP_034663482.1 and WP_034664585.1 and WP_034664587.1

39. L-methionine transport via ABC system (METabc)
   ATP [cytosol] + H2O [cytosol] + L-Methionine [extracellular space] => ADP [cytosol] + H+ [cytosol] + L-Methionine [cytosol] + Phosphate [cytosol]
   Genes: WP_034665360.1 and WP_052092769.1 and WP_052092770.1

40. Magnesium transport in/out via permease (no H+) (MGt5)
   Magnesium [extracellular space] => Magnesium [cytosol]
   Genes: WP_034666143.1 or WP_034666194.1

41. Manganese transport via ABC system (MNabc), EC 3.6.3.35
   ATP [cytosol] + H2O [cytosol] + Mn2+ [extracellular space] => ADP [cytosol] + H+ [cytosol] + Mn2+ [cytosol] + Phosphate [cytosol]
   Genes: WP_034665543.1 and WP_052093066.1 and WP_084576741.1

42. O-antigen unit (O5) translocase (OAO5t3pp)
   H+ [periplasm] + Undecaprenyl diphosphate galactose-rhamnose-mannose-abequose-acetyl [cytosol] => H+ [cytosol] + Undecaprenyl diphosphate galactose-rhamnose-mannose-abequose-acetyl [periplasm]

43. O-antigen unit (O5) translocase (OAO5t3ex)
   Undecaprenyl diphosphate galactose-rhamnose-mannose-abequose-acetyl [periplasm] => Undecaprenyl diphosphate galactose-rhamnose-mannose-abequose-acetyl [extracellular space]

44. Octadecanoate transport via proton symport (OCDCAt2pp)
   H+ [periplasm] + Octadecanoate (n-C18:0) [periplasm] => H+ [cytosol] + Octadecanoate (n-C18:0) [cytosol]

45. Pdima translocase (PDIMAT)
   Phthiocerol dimycocerosate A (Mtb) [cytosol] => Phthiocerol dimycocerosate A (Mtb) [extracellular space]

46. L phenylalanine reversible transport via proton symport (PHEt2r)
   H+ [extracellular space] + L-Phenylalanine [extracellular space] <=> H+ [cytosol] + L-Phenylalanine [cytosol]
   Genes: WP_084576642.1

47. Phosphate transport via ABC system (PIabc), EC 3.6.3.27
   ATP [cytosol] + H2O [cytosol] + Phosphate [extracellular space] => ADP [cytosol] + H+ [cytosol] + 2 Phosphate [cytosol]
   Genes: WP_034662296.1

48. Phosphate transport in/out via three Na+ symporter (PIt7)
   3 Sodium [extracellular space] + Phosphate [extracellular space] => 3 Sodium [cytosol] + Phosphate [cytosol]
   Genes: WP_084576463.1

49. D-ribose transport via ABC system (RIBabc), EC 3.6.3.17
   ATP [cytosol] + H2O [cytosol] + D-Ribose [extracellular space] => ADP [cytosol] + H+ [cytosol] + Phosphate [cytosol] + D-Ribose [cytosol]
   Genes: WP_034663482.1 and WP_034664585.1 and WP_034664587.1

50. L serine reversible transport via proton symport (SERt2r)
   H+ [extracellular space] + L-Serine [extracellular space] <=> H+ [cytosol] + L-Serine [cytosol]
   Genes: WP_084576642.1

51. Sulfate transport in via proton symport (SO4t2)
   H+ [extracellular space] + Sulfate [extracellular space] => H+ [cytosol] + Sulfate [cytosol]
   Genes: WP_034664651.1

52. Spermidine transport via ABC system (SPMDabc), EC 3.6.3.31
   ATP [cytosol] + H2O [cytosol] + Spermidine [extracellular space] => ADP [cytosol] + H+ [cytosol] + Phosphate [cytosol] + Spermidine [cytosol]

53. Sulfur diffusion (St)
   Sulfur [extracellular space] <=> Sulfur [cytosol]
   Genes: none (spontaneous)

54. Taurine transport via ABC system (TAURabc), EC 3.6.3.36
   ATP [cytosol] + H2O [cytosol] + Taurine [extracellular space] => ADP [cytosol] + H+ [cytosol] + Phosphate [cytosol] + Taurine [cytosol]

55. L threonine reversible transport via proton symport (THRt2r)
   H+ [extracellular space] + L-Threonine [extracellular space] <=> H+ [cytosol] + L-Threonine [cytosol]
   Genes: WP_084576431.1

56. Trehalose  transport via ABC system (TREabc)
   ATP [cytosol] + H2O [cytosol] + Trehalose [extracellular space] => ADP [cytosol] + H+ [cytosol] + Phosphate [cytosol] + Trehalose [cytosol]
   Genes: WP_034663482.1 and WP_034664585.1 and WP_034664587.1

57. L tryptophan reversible transport via proton symport (TRPt2r)
   H+ [extracellular space] + L-Tryptophan [extracellular space] <=> H+ [cytosol] + L-Tryptophan [cytosol]
   Genes: WP_084576642.1

58. L tyrosine reversible transport via proton symport (TYRt2r)
   H+ [extracellular space] + L-Tyrosine [extracellular space] <=> H+ [cytosol] + L-Tyrosine [cytosol]
   Genes: WP_084576642.1

59. Uracil transport in via proton symport (URAt2)
   H+ [extracellular space] + Uracil [extracellular space] => H+ [cytosol] + Uracil [cytosol]
   Genes: WP_052092431.1

60. L valine reversible transport via proton symport (VALt2r)
   H+ [extracellular space] + L-Valine [extracellular space] <=> H+ [cytosol] + L-Valine [cytosol]
   Genes: WP_084576760.1 or (WP_034663891.1 and WP_052092795.1)

61. Copper transport via ABC system (Cuabc), EC 3.6.3.4
   ATP [cytosol] + H2O [cytosol] + Cu2+ [extracellular space] => ADP [cytosol] + Cu2+ [cytosol] + H+ [cytosol] + Phosphate [cytosol]
   Genes: WP_034663819.1

62. Copper export via ATPase (Cut1), EC 3.6.3.4
   ATP [cytosol] + Cu2+ [cytosol] + H2O [cytosol] => ADP [cytosol] + H+ [cytosol] + Phosphate [cytosol] + Cu2+ [extracellular space]
   Genes: WP_034663819.1

63. Zinc transport out via antiport (ZN2t4)
   Zinc [cytosol] + H+ [extracellular space] + Potassium [extracellular space] => H+ [cytosol] + Potassium [cytosol] + Zinc [extracellular space]
   Genes: WP_034664849.1

64. Zinc transport via ABC system (ZNabc), EC 3.6.3.5
   ATP [cytosol] + H2O [cytosol] + Zinc [extracellular space] => ADP [cytosol] + H+ [cytosol] + Phosphate [cytosol] + Zinc [cytosol]
   Genes: WP_034665543.1 and WP_052093066.1 and WP_084576741.1